A KEGG organism pathway
Organism: Aeromonas sp. ASNIH5 (Prokaryotes > Bacteria > other Gammaproteobacteria > Aeromonas)
Genes are placed on KEGG's reference pathway by orthology. The organism may not use every step.
Only part of this genome's gene assignments is listed here.

[Reactions]
* L-Aspartate => Iminoaspartate. L-Aspartate + Oxygen <=> Iminoaspartate + Hydrogen peroxide (R00481, EC 1.4.3.16). Catalysed by L-aspartate oxidase: C2U30_10590.
* Succinate semialdehyde => Succinate. Succinate semialdehyde + NAD+ + H2O <=> Succinate + NADH + H+ (R00713, EC 1.2.1.16). Catalysed by succinate-semialdehyde dehydrogenase / glutarate-semialdehyde dehydrogenase: gabD (C2U30_21195).
* Succinate semialdehyde => Succinate. Succinate semialdehyde + NADP+ + H2O <=> Succinate + NADPH + H+ (R00714, EC 1.2.1.16, 1.2.1.79). Catalysed by succinate-semialdehyde dehydrogenase / glutarate-semialdehyde dehydrogenase: gabD.
* Nicotinate D-ribonucleotide <=> Nicotinate. Nicotinate D-ribonucleotide + Diphosphate + ADP + Orthophosphate <=> Nicotinate + 5-Phospho-alpha-D-ribose 1-diphosphate + ATP + H2O + H+ (R01724, EC 6.3.4.21). Catalysed by nicotinate phosphoribosyltransferase: pncB (C2U30_13410).
* Nicotinate D-ribonucleotide => Nicotinate D-ribonucleoside. Nicotinate D-ribonucleotide + H2O <=> Nicotinate D-ribonucleoside + Orthophosphate (R03346, EC 3.1.3.5). Catalysed by 5'-nucleotidase: C2U30_00910; 5'/3'-nucleotidase: C2U30_10475; 5'-nucleotidase / UDP-sugar diphosphatase: ushA (C2U30_19775).
* Nicotinate D-ribonucleoside <=> Nicotinate. Nicotinate D-ribonucleoside + Orthophosphate <=> Nicotinate + alpha-D-Ribose 1-phosphate + H+ (R02295, EC 2.4.2.1). Catalysed by purine-nucleoside phosphorylase: deoD (C2U30_17415).
* Nicotinamide D-ribonucleotide => Nicotinamide-beta-riboside. Nicotinamide D-ribonucleotide + H2O <=> Nicotinamide-beta-riboside + Orthophosphate (R02323, EC 3.1.3.5). Catalysed by 5'-nucleotidase: C2U30_00910; 5'/3'-nucleotidase: C2U30_10475; 5'-nucleotidase / UDP-sugar diphosphatase: ushA.
* Nicotinamide-beta-riboside <=> Nicotinamide. Nicotinamide-beta-riboside + Orthophosphate <=> Nicotinamide + alpha-D-Ribose 1-phosphate (R02294, EC 2.4.2.1). Catalysed by purine-nucleoside phosphorylase: deoD.

Name of this pathway: Nicotinate and nicotinamide metabolism - Aeromonas sp. ASNIH5
KEGG pathway aes00760
Class: Metabolism > Metabolism of cofactors and vitamins
